One subsystem of Path2Models BMID000000141741, a genome-scale metabolic model of Salmonella enterica subsp. enterica serovar Typhi str. CT18: 14 reactions and 16 genes.
The model assigns no subsystems; reactions are grouped by the KEGG pathway of their KEGG reaction, so a group may be only a fragment of its pathway. Arrows are two-way because the pipeline did not curate directions.

- L-cysteine zwitterion + [Enzyme]-cysteine <-> L-alanine zwitterion + [Enzyme]-S-sulfanylcysteine in the intracellular. L-cysteine:[ThiI] sulfurtransferase (EC 2.8.1.7), encoded by STY1750 or STY2789.
- [Enzyme]-S-sulfanylcysteine + C15813 <-> C15814 in the intracellular. R07461, encoded by STY0464.
- H(+) + ADP + 4-methyl-5-(2-phosphonatooxyethyl)thiazole(2-) <-> ATP + 5-(2-hydroxyethyl)-4-methylthiazole in the intracellular. ATP:4-methyl-5-(2-hydroxyethyl)-thiazole 2-phosphotransferase (EC 2.7.1.50), encoded by STY2376 or MetaCyc_GH9O_874_MONOMER.
- 2-Methyl-4-amino-5-hydroxymethylpyrimidine diphosphate + ADP <-> ATP + 4-amino-2-methyl-5-phosphonatomethylpyrimidine(2-) in the intracellular. ATP:4-amino-2-methyl-5-phosphomethylpyrimidine phosphotransferase (EC 2.7.4.7), encoded by STY2375 or MetaCyc_GH9O_875_MONOMER.
- H(+) + ADP + 4-amino-2-methyl-5-phosphonatomethylpyrimidine(2-) <-> ATP + 4-amino-5-hydroxymethyl-2-methylpyrimidine in the intracellular. ATP:4-amino-5-hydroxymethyl-2-methylpyrimidine 5-phosphotransferase (EC 2.7.1.49), encoded by STY2375 or MetaCyc_GH9O_875_MONOMER.
- 4-amino-5-hydroxymethyl-2-methylpyrimidine <-> 5-amino-1-(5-phosphonato-D-ribosyl)imidazol-3-ium in the intracellular. R03472, encoded by STY3721.
- H(+) + 2-Methyl-4-amino-5-hydroxymethylpyrimidine diphosphate + 4-methyl-5-(2-phosphonatooxyethyl)thiazole(2-) <-> diphosphate(3-) + thiamine(1+) monophosphate(2-) in the intracellular. 2-methyl-4-amino-5-hydroxymethylpyrimidine-diphosphate:4-methyl-5-(2-phosphoethyl)-thiazole 2-methyl-4-aminopyridine-5-methenyltransferase (EC 2.5.1.3), encoded by STY3722 or MetaCyc_GH9O_5142_MONOMER.
- diphosphate(3-) + C15813 <-> C15810 + ATP in the intracellular. ATP:[ThiS] adenylyltransferase (EC 2.7.7.73), encoded by STY3723.
- ATP + thiamine(1+) monophosphate(2-) <-> ADP + Thiamine diphosphate in the intracellular. ATP:thiamin-phosphate phosphotransferase (EC 2.7.4.16), encoded by STY0458 or MetaCyc_GH9O_3157_MONOMER.
- H2O + Thiamine diphosphate <-> H(+) + thiamine(1+) monophosphate(2-) + phosphate in the intracellular. Thiamin diphosphate phosphohydrolase (EC 3.6.1.15), encoded by STY0458.
- H(+) + thiamine(1+) monophosphate(2-) + ADP <-> ATP + Thiamine in the intracellular. ATP:thiamine phosphotransferase (EC 2.7.1.89), encoded by STY1248.
- H2O + thiamine(1+) monophosphate(2-) <-> phosphate + Thiamine in the intracellular. thiamin monophosphate phosphohydrolase (EC 3.1.3.-), encoded by STY1248.
- H(+) + pyruvate + D-glyceraldehyde 3-phosphate <-> CO(2) + 1-deoxy-D-xylulose 5-phosphate(2-) in the intracellular. 1-Deoxy-D-xylulose-5-phosphate pyruvate-lyase (carboxylating) (EC 2.2.1.7), encoded by STY0461 or MetaCyc_GH9O_3154_MONOMER.
- 2-(2-carboxy-4-methylthiazol-5-yl)ethyl phosphate <-> (R,Z)- 2-(2-carboxy-4-methylthiazol-5(2H)-ylidene)ethyl phosphate in the intracellular. 2-(2-carboxy-4-methylthiazol-5-yl)ethyl phosphate isomerase (EC 5.3.99.10), no gene assigned.

Subsystem: Thiamine metabolism